One subsystem of 2014_05_15_model (marichards/methanococcus), a genome-scale metabolic model of an organism or community that the file does not name: 3 reactions and 1 gene.
The model file names no subsystems; reactions are grouped by the subsystem or pathway that their identifiers have in BiGG, VMH, KEGG or MetaCyc, so a group may be only a fragment of its pathway.

1. 5,6,7,8-Tetrahydrofolate:NADP+ oxidoreductase, EC 1.5.1.3
   H + NADPH + Dihydrofolate => NADP + Tetrahydrofolate  (cytosol)

2. 5-methyltetrahydrofolate:NAD+ oxidoreductase, EC 1.5.1.20
   H + NADH + 5-10-Methylenetetrahydrofolate => NAD + 5-Methyltetrahydrofolate  (cytosol)
   Genes: mmp0981

3. dihydrofolate reductase, EC 1.5.1.3
   2 H + 2 NADPH + Folate => 2 NADP + Tetrahydrofolate  (cytosol)

Subsystem: One carbon pool by folate